1298594.4 (emmamglass/ProbioticsAndWomensHealth): Glycerophospholipid metabolism
Organism: Veillonella denticariosi JCM 15641
9 reactions and 9 genes.
The model file names no subsystems; reactions are grouped by the subsystem or pathway that their identifiers have in BiGG, VMH, KEGG or MetaCyc, so a group may be only a fragment of its pathway.
The model names genes by KEGG entries, such as mop:Mesop_3520. These are probably homologs, not this organism's own genes.

reaction | equation | compartment | EC | gene rule | PMID
S-adenosylmethionine:diacylglycerylhomoserine N-methyltransferase (diacylglyceryl-N,N,N-trimethylhomoserine-forming) | DGHS + 3 S-Adenosyl-L-methionine <=> DGTS + 3 S-Adenosyl-homocysteine + 3 H+ | cytosol | - | mop:Mesop_3520 or six:BSY16_4387 | -
Phosphatidylglycerophosphate phosphohydrolase | Phosphatidylglycerophosphate + H2O <=> Phosphatidylglycerol + Phosphate | cytosol | 3.1.3.27 | bpu:BPUM_2891 | -
Phosphatidylcholine phosphatidohydrolase | Lecithin + H2O <=> Choline + H+ + 1,2-diacyl-sn-glycerol 3-phosphate | cytosol | 3.1.4.4 | fsi:Flexsi_0525 | -
CTP:phosphatidate cytidyltransferase | CTP + 1,2-diacyl-sn-glycerol 3-phosphate <=> CDP-diacylglycerol + PPi | cytosol | 2.7.7.41 | vrm:44547418_00878 | -
Phosphatidylethanolamine phosphatidohydrolase | Phosphatidylethanolamine + H2O <=> H+ + Aminoethanol + 1,2-diacyl-sn-glycerol 3-phosphate | cytosol | 3.1.4.4 | fsi:Flexsi_0525 | -
1.1.1.8-RXN | Glycerol-3-phosphate + NAD <=> NADH + H+ + Glycerone-phosphate | cytosol | 1.1.1.8, 1.1.1.94 | vrm:44547418_00849 | -
Glycerol-3-Phosphate Dehydrogenase (Nad(P)+)-(Nadp) | NADP + Glycerol-3-phosphate <=> NADPH + H+ + Glycerone-phosphate | cytosol | 1.1.1.94 | vrm:44547418_00849 | -
RXN-6841 | FAD + Glycerol-3-phosphate <=> Glycerone-phosphate + FADH2 | cytosol | 1.1.5.3, 1.1.99.5 | pmo:Pmob_0283 | -
Phsophatidyl-L-serine carboxy-lyase | H+ + ps_BS <=> CO2 + Phosphatidylethanolamine | cytosol | 4.1.1.65 | vrm:44547418_01065 or lmay:DPV73_12325 | -

Genes: mop:Mesop_3520, six:BSY16_4387, vrm:44547418_00878, bpu:BPUM_2891, fsi:Flexsi_0525, vrm:44547418_00849, pmo:Pmob_0283, vrm:44547418_01065, lmay:DPV73_12325